A KEGG organism pathway
Organism: Lysinibacillus sp. RS11 (Prokaryotes > Bacteria > Bacilli > Lysinibacillus)
The steps and any description are KEGG's general ones. This genome's genes are matched to them by orthology.
Only part of this genome's gene assignments is listed here.

Reactions:
  Glycerol => sn-Glycerol 3-phosphate. ATP + Glycerol <=> ADP + sn-Glycerol 3-phosphate (R00847, EC 2.7.1.30). Catalysed by glycerol kinase: glpK (AB9L17_04360).
  Acyl-[acyl-carrier protein] => Acyl phosphate. Acyl-[acyl-carrier protein] + Orthophosphate <=> Acyl phosphate + Acyl-carrier protein (R12240, EC 2.3.1.274). Catalysed by phosphate acyltransferase: plsX (AB9L17_05495).

This pathway is Glycerolipid metabolism - Lysinibacillus sp. RS11.
KEGG pathway lyr00561
Class: Metabolism > Lipid metabolism
